Arginine and proline metabolism in Salinibacter ruber (strain M8)
Subsystem of Path2Models BMID000000140285, a genome-scale metabolic model of Salinibacter ruber (strain M8). It holds 46 reactions and 55 genes.
The model assigns no subsystems; reactions are grouped by the KEGG pathway of their KEGG reaction, so a group may be only a fragment of its pathway. Arrows are two-way because the pipeline did not curate directions.

1. L-Glutamate:ammonia ligase (ADP-forming), EC 6.3.1.2
   H(+) + L-glutamine zwitterion + ADP + phosphate <=> NH4(+) + ATP + L-glutamate  (intracellular)
   Genes: SRM_00461 or MetaCyc_GCIK_2440_MONOMER

2. L-glutamate:NAD+ oxidoreductase (deaminating), EC 1.4.1.2, 1.4.1.3, 1.4.1.4
   H2O + NAD(+) + L-glutamate <=> H(+) + NADH(2-) + NH4(+) + 2-oxoglutarate  (intracellular)
   Genes: SRM_00586 or SRM_02482 or SRM_01132 or SRM_01351 or SRM_01352

3. L-Glutamate:NADP+ oxidoreductase (deaminating), EC 1.4.1.13, 1.4.1.2, 1.4.1.3, 1.4.1.4
   H2O + NADP(+) + L-glutamate <=> H(+) + NH4(+) + 2-oxoglutarate + NADPH  (intracellular)
   Genes: SRM_00586 or SRM_02482 or SRM_01132 or SRM_01351 or SRM_01352 or MetaCyc_GCIK_2423_MONOMER or MetaCyc_GCIK_2422_MONOMER

4. L-erythro-4-hydroxyglutamate:2-oxoglutarate aminotransferase, EC 2.6.1.1, 2.6.1.23
   2-oxoglutarate + 4-hydroxy-L-glutamate(1-) <=> L-glutamate + D-4-hydroxy-2-oxoglutarate  (intracellular)
   Genes: SRM_01132 or SRM_00628

5. D-Aspartate:2-oxoglutarate aminotransferase, EC 2.6.1.21
   4-hydroxy-L-glutamate(1-) + oxaloacetate <=> D-4-hydroxy-2-oxoglutarate + D-aspartate(1-)  (intracellular)
   Genes: SRM_00628 or SRM_01132

6. (S)-1-pyrroline-5-carboxylate:NAD+ oxidoreductase, EC 1.5.1.-, 1.5.1.12
   2 H2O + (S)-1-pyrroline-5-carboxylate + NAD(+) <=> H(+) + NADH(2-) + L-glutamate  (intracellular)
   Genes: SRM_01717 or MetaCyc_GCIK_2894_MONOMER

7. (S)-1-pyrroline-5-carboxylate:NADP+ oxidoreductase, EC 1.5.1.12
   2 H2O + (S)-1-pyrroline-5-carboxylate + NADP(+) <=> H(+) + NADPH + L-glutamate  (intracellular)
   Genes: SRM_01717 or MetaCyc_GCIK_2894_MONOMER

8. L-Glutamate 5-semialdehyde:NAD+ oxidoreductase, EC 1.5.1.12
   H2O + L-glutamic 5-semialdehyde zwitterion + NAD(+) <=> 2 H(+) + NADH(2-) + L-glutamate  (intracellular)
   Genes: SRM_01717

9. ATP:L-glutamate 5-phosphotransferase, EC 2.7.2.11
   ATP + L-glutamate <=> L-gamma-glutamyl phosphate(2-) + ADP  (intracellular)
   Genes: SRM_01441 or MetaCyc_GCIK_2887_MONOMER

10. L-glutamate-5-semialdehyde:NADP+ 5-oxidoreductase (phosphorylating), EC 1.2.1.41
   H(+) + L-gamma-glutamyl phosphate(2-) + NADPH <=> L-glutamic 5-semialdehyde zwitterion + NADP(+) + phosphate  (intracellular)
   Genes: SRM_01442 or MetaCyc_GCIK_2886_MONOMER

11. R03314
   H(+) + H2O + (S)-1-pyrroline-5-carboxylate <=> L-glutamic 5-semialdehyde zwitterion  (intracellular)

12. N-acetyl-L-glutamate-5-semialdehyde:NADP+ 5-oxidoreductase (phosphrylating), EC 1.2.1.38
   H(+) + N-acetyl-L-gamma-glutamyl phosphate(3-) + NADPH <=> 2-acetamido-5-oxopentanoate + NADP(+) + phosphate  (intracellular)
   Genes: SRM_02443 or MetaCyc_GCIK_2079_MONOMER

13. N2-Acetyl-L-ornithine:2-oxoglutarate aminotransferase, EC 2.6.1.11
   2-oxoglutarate + N(2)-acetyl-L-ornithine zwitterion <=> 2-acetamido-5-oxopentanoate + L-glutamate  (intracellular)
   Genes: MetaCyc_GCIK_2080_MONOMER or MetaCyc_GCIK_2081_MONOMER

14. L-Glutamine amidohydrolase, EC 1.4.1.13, 1.4.7.1, 3.5.1.2, 3.5.1.38, 4.3.3.6, 6.3.5.4, 6.3.5.5
   H2O + L-glutamine zwitterion <=> NH4(+) + L-glutamate  (intracellular)
   Genes: SRM_00461

15. N2-Acetyl-L-ornithine:L-glutamate N-acetyltransferase, EC 2.3.1.35
   L-ornithinium(1+) + N-acetyl-L-glutamate(2-) <=> N(2)-acetyl-L-ornithine zwitterion + L-glutamate  (intracellular)
   Genes: SRM_02447 or SRM_03015

16. N2-Acetyl-L-ornithine amidohydrolase, EC 3.5.1.14, 3.5.1.16
   H2O + N(2)-acetyl-L-ornithine zwitterion <=> L-ornithinium(1+) + acetate  (intracellular)
   Genes: SRM_02447 or SRM_03015 or MetaCyc_GCIK_2082_MONOMER or MetaCyc_GCIK_2085_MONOMER or MetaCyc_GCIK_2086_MONOMER

17. Carbamoyl-phosphate:L-ornithine carbamoyltransferase, EC 2.1.3.3
   H(+) + L-citrulline zwitterion + phosphate <=> L-ornithinium(1+) + carbamoyl phosphate(2-)  (intracellular)
   Genes: MetaCyc_GCIK_2087_MONOMER

18. carbamoyl-phosphate:N2-acetyl-L-ornithine carbamoyltransferase, EC 2.1.3.9
   H(+) + N-acetyl-L-citrullinate + phosphate <=> carbamoyl phosphate(2-) + N(2)-acetyl-L-ornithine zwitterion  (intracellular)
   Genes: SRM_02445

19. ATP:carbamate phosphotransferase, EC 2.7.2.2
   2 H(+) + carbamoyl phosphate(2-) + ADP <=> CO(2) + NH4(+) + ATP  (intracellular)

20. N-Carbamoylputrescine amidohydrolase, EC 3.5.1.53
   2 H(+) + N-carbamoylputrescinium(1+) + H2O <=> putrescine + CO(2) + NH4(+)  (intracellular)
   Genes: SRM_02138

21. N-Carbamoylsarcosine amidohydrolase, EC 3.5.1.59
   2 H(+) + N-carbamoylsarcosinate + H2O <=> CO(2) + NH4(+) + sarcosine  (intracellular)

22. 4-Guanidinobutanamide amidohydrolase, EC 3.5.1.4
   H2O + 4-guanidiniumylbutanamide(1+) <=> 4-guanidinobutanoic acid zwitterion + NH4(+)  (intracellular)
   Genes: SRM_00492

23. N-Acetylputrescine:oxygen oxidoreductase(deaminating)(flavin-containing), EC 1.4.3.4
   H(+) + NH4(+) + 4-acetamidobutanal + hydrogen peroxide <=> H(+) + N-acetylputrescinium + H2O + dioxygen  (intracellular)
   Genes: SRM_00504 or MetaCyc_GCIK_565_MONOMER

24. acetyl-CoA:putrescine N-acetyltransferase, EC 2.3.1.57
   H(+) + N-acetylputrescinium + CoA <=> putrescine + acetyl-CoA(4-)  (intracellular)
   Genes: MetaCyc_GCIK_3115_MONOMER

25. acetyl-CoA:L-glutamate N-acetyltransferase, EC 2.1.4.1, 2.3.1.1
   H(+) + CoA + N-acetyl-L-glutamate(2-) <=> acetyl-CoA(4-) + L-glutamate  (intracellular)

26. N-succinyl-L-glutamate amidohydrolase, EC 3.5.1.96
   succinate(2-) + L-glutamate <=> N-(3-carboxylatopropanoyl)-L-glutamate(3-) + H2O  (intracellular)
   Genes: MetaCyc_GCIK_1930_MONOMER

27. L-Arginine,NADPH:oxygen oxidoreductase (nitric-oxide-forming), EC 1.14.13.165, 1.14.13.39
   4 H2O + 2 L-citrulline zwitterion + 2 nitric oxide + 3 NADP(+) <=> H(+) + 4 dioxygen + 3 NADPH + 2 L-argininium(1+)  (intracellular)
   Genes: SRM_00842

28. 2-(Nomega-L-arginino)succinate arginine-lyase (fumarate-forming), EC 4.3.2.1
   L-argininium(1+) + fumarate(2-) <=> (N(omega)-L-arginino)succinate(1-)  (intracellular)
   Genes: SRM_02448 or MetaCyc_GCIK_2089_MONOMER

29. L-Citrulline:L-aspartate ligase (AMP-forming), EC 6.3.4.5
   H(+) + diphosphate(3-) + AMP + (N(omega)-L-arginino)succinate(1-) <=> L-citrulline zwitterion + ATP + L-aspartate(1-)  (intracellular)
   Genes: SRM_02441 or MetaCyc_GCIK_2088_MONOMER

30. L-Arginine iminohydrolase, EC 3.5.3.15, 3.5.3.6
   H2O + L-argininium(1+) <=> NH4(+) + L-citrulline zwitterion  (intracellular)
   Genes: SRM_00842 or MetaCyc_GCIK_2075_MONOMER or MetaCyc_GCIK_2076_MONOMER

31. N-acetyl-L-citrulline amidohydrolase, EC 3.5.1.16, 3.5.1.-
   H2O + N-acetyl-L-citrullinate <=> L-citrulline zwitterion + acetate  (intracellular)
   Genes: SRM_02447 or SRM_03015 or MetaCyc_GCIK_2082_MONOMER or MetaCyc_GCIK_2085_MONOMER or MetaCyc_GCIK_2086_MONOMER

32. Creatinine iminohydrolase, EC 3.5.4.1, 3.5.4.21
   H(+) + creatinine + H2O <=> NH4(+) + N-methylhydantoin  (intracellular)

33. N-Methylimidazolidine-2,4-dione amidohydrolase (ATP-hydrolysing), EC 3.5.2.14
   2 H(+) + N-carbamoylsarcosinate + ADP + phosphate <=> N-methylhydantoin + 2 H2O + ATP  (intracellular)
   Genes: SRM_00127 or SRM_00225 or MetaCyc_GCIK_2538_MONOMER

34. L-Proline:NADP+ 5-oxidoreductase, EC 1.5.1.2
   2 H(+) + (S)-1-pyrroline-5-carboxylate + NADPH <=> L-proline + NADP(+)  (intracellular)
   Genes: SRM_01758 or SRM_00632 or MetaCyc_GCIK_2888_MONOMER

35. trans-4-Hydroxy-L-proline:NADP+ 5-oxidoreductase, EC 1.5.1.12, 1.5.1.2
   H(+) + H(+) + NADPH + 1-pyrroline-3-hydroxy-5-carboxylate <=> NADP(+) + trans-4-hydroxy-L-proline zwitterion  (intracellular)
   Genes: SRM_01758

36. trans-4-Hydroxy-L-proline:NAD+ 5-oxidoreductase, EC 1.5.1.12, 1.5.1.2
   H(+) + H(+) + NADH(2-) + 1-pyrroline-3-hydroxy-5-carboxylate <=> NAD(+) + trans-4-hydroxy-L-proline zwitterion  (intracellular)
   Genes: SRM_01758

37. trans-4-Hydroxy-L-proline:(acceptor) oxidoreductase, EC 1.5.-.-, 1.5.1.12, 1.5.99.8
   H(+) + FADH2 + 1-pyrroline-3-hydroxy-5-carboxylate <=> trans-4-hydroxy-L-proline zwitterion + FAD  (intracellular)
   Genes: SRM_01758

38. L-Proline:NAD+ 5-oxidoreductase, EC 1.5.1.2, 1.5.99.8
   H(+) + H(+) + NADH(2-) + (S)-1-pyrroline-5-carboxylate <=> L-proline + NAD(+)  (intracellular)
   Genes: SRM_01758 or SRM_00632

39. L-1-Pyrroline-3-hydroxy-5-carboxylate:NAD+ oxidoreductase, EC 1.5.1.-, 1.5.1.12
   2 H2O + NAD(+) + 1-pyrroline-3-hydroxy-5-carboxylate <=> H(+) + NADH(2-) + 4-hydroxy-L-glutamate(1-)  (intracellular)
   Genes: SRM_01717 or MetaCyc_GCIK_2894_MONOMER

40. L-1-Pyrroline-3-hydroxy-5-carboxylate:NADP+ oxidoreductase, EC 1.5.1.12
   2 H2O + NADP(+) + 1-pyrroline-3-hydroxy-5-carboxylate <=> H(+) + 4-hydroxy-L-glutamate(1-) + NADPH  (intracellular)
   Genes: SRM_01717

41. L-erythro-4-Hydroxyglutamate:NAD+ oxidoreductase, EC 1.5.1.12, 1.5.99.8
   H2O + L-4-hydroxyglutamate semialdehyde + NAD(+) <=> 2 H(+) + NADH(2-) + 4-hydroxy-L-glutamate(1-)  (intracellular)
   Genes: SRM_01717 or SRM_00632

42. 4-aminobutanal:NAD+ 1-oxidoreductase, EC 1.2.1.-, 1.2.1.19, 1.2.1.3
   H2O + 4-ammoniobutanal + NAD(+) <=> 2 H(+) + NADH(2-) + 4-aminobutanoate  (intracellular)
   Genes: SRM_01418 or SRM_01649 or SRM_01994

43. 4-Aminobutyraldehyde:NAD+ oxidoreductase, EC 1.2.1.3
   H2O + 4-ammoniobutanal + NADP(+) <=> 2 H(+) + 4-aminobutanoate + NADPH  (intracellular)
   Genes: SRM_01418 or SRM_01649 or SRM_01994

44. N4-Acetylaminobutanal:NAD+ oxidoreductase, EC 1.2.1.3
   2 H(+) + NADH(2-) + 4-acetamidobutanoate <=> 4-acetamidobutanal + H2O + NAD(+)  (intracellular)
   Genes: SRM_01418 or SRM_01649 or SRM_01994 or MetaCyc_GCIK_1112_MONOMER or MetaCyc_GCIK_2056_MONOMER

45. L-proline:(acceptor) oxidoreductase, EC 1.5.99.8
   H(+) + AH2 + (S)-1-pyrroline-5-carboxylate <=> L-proline + an oxidized electron acceptor  (intracellular)
   Genes: SRM_00632 or SRM_01758 or MetaCyc_GCIK_640_MONOMER

46. ATP:N-acetyl-L-glutamate 5-phosphotransferase, EC 2.7.2.8
   ATP + N-acetyl-L-glutamate(2-) <=> N-acetyl-L-gamma-glutamyl phosphate(3-) + ADP  (intracellular)
   Genes: SRM_02446 or MetaCyc_GCIK_2077_MONOMER or MetaCyc_GCIK_2078_MONOMER